# Secondary bile acid biosynthesis - Helicobacter pylori Puno135
KEGG pathway heu00121
Organism: Helicobacter pylori Puno135 (Prokaryotes > Bacteria > Campylobacterota > Helicobacter)
The steps and any description are KEGG's general ones. This genome's genes are matched to them by orthology.
Class: Metabolism > Lipid metabolism

The secondary bile acids are derived from the primary bile acids by the enzymatic action of intestinal bacteria through the process of deconjugation and dehydroxylation. The secondary bile acids in humans include deoxycholic acid and lithocholic acid, formed from the 7alpha-dehydroxylation of cholic acid and chenodeoxycholic acid, respectively.

Genes:
  HPPN135_02215: 7-alpha-hydroxysteroid dehydrogenase [K00076; EC 1.1.1.159]
